# Aminobenzoate degradation - Pseudomonas sp. CCOS 191
KEGG pathway psec00627
Organism: Pseudomonas sp. CCOS 191 (Prokaryotes > Bacteria > other Gammaproteobacteria > Pseudomonas)
Genes are placed on KEGG's reference pathway by orthology. The organism may not use every step.
Class: Metabolism > Xenobiotics biodegradation and metabolism

Reactions:
  Phenol => 4-Hydroxybenzoate. 4-Hydroxybenzoate <=> Phenol + CO2 (R01238, EC 4.1.1.61). Catalysed by flavin prenyltransferase: CCOS191_4773.
  Crotonoyl-CoA => (S)-3-Hydroxybutanoyl-CoA. (S)-3-Hydroxybutanoyl-CoA <=> Crotonoyl-CoA + H2O (R03026, EC 4.2.1.17). Catalysed by enoyl-CoA hydratase: paaF (CCOS191_2659), fadB1 (CCOS191_1702).
  Thiobenzamide => Thiobenzamide S-oxide. Thiobenzamide + Oxygen + NADPH + H+ <=> Thiobenzamide S-oxide + NADP+ + H2O (R07836, EC 1.14.13.-). Catalysed by monooxygenase: ethA (CCOS191_2901), mymA1 (CCOS191_3027), mymA2 (CCOS191_3232).
  Thiobenzamide S-oxide => Thiobenzamide S,S-dioxide. Thiobenzamide S-oxide + NADPH + H+ + Oxygen <=> Thiobenzamide S,S-dioxide + NADP+ + H2O (R07837, EC 1.14.13.-). Catalysed by monooxygenase: ethA, mymA1, mymA2.
  Benzonitrile => Benzoate. Benzonitrile + 2 H2O <=> Benzoate + Ammonia (R05591, EC 3.5.5.1). Catalysed by nitrilase: CCOS191_1903.
  Benzamide => Benzoate. Benzamide + H2O <=> Benzoate + Ammonia (R05590, EC 3.5.1.4). Catalysed by amidase: CCOS191_3132.
